One subsystem of AGORA 1.03 Yersinia bercovieri ATCC 43970, a genome-scale metabolic model of Yersinia bercovieri ATCC 43970: 21 reactions and 27 genes.

1. aspartate kinase, irreversible
   L-aspartate(1-) + ATP → 4-Phospho-L-aspartate + ADP  (cytosol)
   Genes: 349968.3.peg.2421 or 349968.3.peg.3572 or 349968.3.peg.77

2. aspartate-semialdehyde dehydrogenase, EC 1.2.1.11
   L-Aspartate 4-semialdehyde + NADP+ + phosphate ⇌ 4-Phospho-L-aspartate + H+ + NADPH  (cytosol)
   Genes: 349968.3.peg.133

3. choline dehydrogenase, EC 1.1.1, 1.1.1.1
   Choline + NAD+ → betaine aldehyde + H+ + NADH  (cytosol)
   Genes: g.1013.peg.3519 or g.1013.peg.1324 or g.1013.peg.2506

4. glycerate dehydrogenase
   H+ + 3-hydroxypyruvate + NADH ⇌ D-glycerate + NAD+  (cytosol)
   Genes: (g.1013.peg.2053 or g.1013.peg.1386) or g.1013.peg.2053 or (g.1013.peg.2053 or g.1013.peg.1386)

5. Glycerate dehydrogenase (NADP)
   H+ + 3-hydroxypyruvate + NADPH ⇌ D-glycerate + NADP+  (cytosol)
   Genes: (g.1013.peg.2053 or g.1013.peg.1386) or (g.1013.peg.2053 or g.1013.peg.1386)

6. homoserine dehydrogenase (NADH)
   L-homoserine + NAD+ ⇌ L-Aspartate 4-semialdehyde + H+ + NADH  (cytosol)
   Genes: 349968.3.peg.3572 or 349968.3.peg.77

7. homoserine dehydrogenase (NADPH), EC 1.1.1.3
   L-homoserine + NADP+ ⇌ L-Aspartate 4-semialdehyde + H+ + NADPH  (cytosol)
   Genes: 349968.3.peg.3572 or 349968.3.peg.77

8. homoserine kinase, EC 2.7.1.39
   ATP + L-homoserine → ADP + H+ + O-phosphonato-L-homoserine(2-)  (cytosol)
   Genes: 349968.3.peg.78

9. Threonine Synthase, EC 4.2.3.1
   H2O + O-phosphonato-L-homoserine(2-) → phosphate + L-threonine  (cytosol)
   Genes: 349968.3.peg.79

10. Threonine aldolase
   L-threonine → acetaldehyde + Glycine  (cytosol)
   Genes: 349968.3.peg.1568

11. glycine-cleavage complex, EC 1.4.4.2
   Glycine + H+ + Lipoylprotein → S-Aminomethyldihydrolipoylprotein + CO2  (cytosol)
   Genes: g.1013.peg.2290

12. glycine cleavage complex, EC 2.1.2.10
   S-Aminomethyldihydrolipoylprotein + 5,6,7,8-Tetrahydrofolate → Dihydrolipolprotein + 5,10-Methylenetetrahydrofolate + Ammonium  (cytosol)
   Genes: (g.1013.peg.2162 and g.1013.peg.2212) or g.1013.peg.3645

13. glycine-cleavage complex, EC 1.8.1.4
   Dihydrolipolprotein + NAD+ → H+ + Lipoylprotein + NADH  (cytosol)
   Genes: g.1013.peg.1942 or (g.1013.peg.2290 and g.1013.peg.2162) or unknown genes and g.1013.peg.2162)

14. Glycine Hydroxymethyltransferase, Reversible, EC 2.1.2.1
   L-serine + 5,6,7,8-Tetrahydrofolate ⇌ Glycine + H2O + 5,10-Methylenetetrahydrofolate  (cytosol)
   Genes: 349968.3.peg.1274

15. glycine C-acetyltransferase, EC 2.3.1.29, 2.3.1.37
   Acetyl-CoA + Glycine ⇌ L-2-amino-3-oxobutanoic acid + CoA  (cytosol)
   Genes: 349968.3.peg.1440

16. L-threonine dehydrogenase, EC 1.1.1.103
   NAD+ + L-threonine → L-2-amino-3-oxobutanoic acid + H+ + NADH  (cytosol)
   Genes: 349968.3.peg.1441

17. L-Threonine Deaminase, EC 4.3.1.19
   L-threonine → 2-Oxobutanoate + Ammonium  (cytosol)
   Genes: 349968.3.peg.3334

18. 3-Phospho-D-glycerateNAD+ 2-oxidoreductase
   3-Phospho-D-glycerate + NAD+ ⇌ 3-phosphonatooxypyruvate(3-) + H+ + NADH  (cytosol)
   Genes: 349968.3.peg.2310 or 349968.3.peg.3235

19. Phosphoserine Transaminase, EC 2.6.1.52
   3-phosphonatooxypyruvate(3-) + L-glutamate(1-) → 2-Oxoglutarate + O-Phospho-L-serine  (cytosol)
   Genes: 349968.3.peg.1537

20. Phosphoserine Phosphatase (L-Serine), EC 3.1.3.3
   H2O + O-Phospho-L-serine → phosphate + L-serine  (cytosol)
   Genes: 349968.3.peg.2239 or 349968.3.peg.56

21. L-Serine hydro-lyase (adding homocysteine)
   Hydrogen sulfide + L-serine → L-cysteine + H2O  (cytosol)
   Genes: g.1013.peg.1978

Subsystem: Glycine, serine, alanine, and threonine metabolism